v4.1.2 (JBiaggi/GECKO): genome-scale metabolic model of Yarrowia lipolytica
File ecYaliGEM_SBY145_exp.yml in the GitHub repository JBiaggi/GECKO.

The model has 3995 reactions, 2510 metabolites and 849 genes. Metabolites by compartment: cytoplasm 1415, mitochondrion 282, extracellular 166, peroxisome 123, endoplasmic reticulum membrane 103, endoplasmic reticulum 89, lipid particle 79, Golgi 71, cell envelope 49, nucleus 46, mitochondrial membrane 36, vacuole 18, vacuolar membrane 17, Golgi membrane 16.

Subsystems (reactions, genes):
- Reactions with no subsystem: 2002, 838
- Biosynthesis of secondary metabolites: 697, 246
- Biosynthesis of antibiotics: 496, 200
- Fatty acid degradation: 233, 25
- Biosynthesis of amino acids: 215, 96
- Carbon metabolism: 213, 97
- Fatty acid metabolism: 204, 33
- Gluconeogenesis: 185, 49
- Glycolysis: 185, 49
- Peroxisome: 163, 24
- Exchange and demand reactions: 161, 0
- Biosynthesis of unsaturated fatty acids: 143, 17
- Tyrosine metabolism: 119, 18
- Purine metabolism: 118, 52
- Pyrimidine metabolism: 118, 29
- 2-Oxocarboxylic acid metabolism: 102, 30
- Pyruvate metabolism: 95, 46
- Cysteine and methionine metabolism: 91, 35
- Valine, leucine and isoleucine degradation: 84, 26
- Glyoxylate and dicarboxylate metabolism: 83, 41
- Sphingolipid metabolism: 82, 10
- Alkane metabolism: 82, 13
- Glycerophospholipid metabolism: 75, 30
- Glycerolipid metabolism: 73, 29
- Arginine and proline metabolism: 71, 19
- Fatty acid biosynthesis: 65, 15
- Terpenoid backbone biosynthesis: 63, 15
- Tryptophan metabolism: 61, 24
- Citrate cycle (TCA cycle): 61, 30
- Phenylalanine, tyrosine and tryptophan biosynthesis: 58, 20
- Glycine, serine and threonine metabolism: 58, 33
- One carbon pool by folate: 56, 17
- Inositol phosphate metabolism: 54, 18
- Alanine, aspartate and glutamate metabolism: 52, 21
- beta-Alanine metabolism: 52, 11
- Histidine metabolism: 50, 11
- Pentose and glucuronate interconversions: 50, 23
- Fatty acid elongation: 49, 7
- Phenylalanine metabolism: 48, 12
- Amino sugar and nucleotide sugar metabolism: 46, 26
- Glutathione metabolism: 45, 21
- Nicotinate and nicotinamide metabolism: 44, 20
- Lysine degradation: 42, 18
- Arginine biosynthesis: 40, 15
- Aminoacyl-tRNA biosynthesis: 39, 35
- Pentose phosphate pathway: 36, 20
- Propanoate metabolism: 35, 28
- Pantothenate and CoA biosynthesis: 34, 17
- Starch and sucrose metabolism: 32, 26
- Valine, leucine and isoleucine biosynthesis: 32, 11
- Steroid biosynthesis: 30, 19
- Fructose and mannose metabolism: 28, 15
- Oxidative phosphorylation: 28, 64
- Lysine biosynthesis: 25, 13
- Phosphatidylinositol signaling system: 25, 8
- Biotin metabolism: 25, 12
- Galactose metabolism: 21, 10
- Model specific: 20, 0
- Transport, extracellular: 20, 2
- MAPK signaling pathway - yeast: 19, 15
- Sulfur metabolism: 18, 35
- Ubiquinone and other terpenoid-quinone biosynthesis: 17, 11
- Selenocompound metabolism: 16, 11
- Glycosylphosphatidylinositol (GPI)-anchor biosynthesis: 16, 9
- Folate biosynthesis: 15, 8
- Autophagy - yeast: 15, 5
- Porphyrin and chlorophyll metabolism: 14, 13
- Thiamine metabolism: 14, 7
- Transport, ER membrane to vacuolar membrane: 14, 0
- Transport, ER membrane to cell envelope: 14, 0
- Butanoate metabolism: 13, 8
- Riboflavin metabolism: 12, 9
- Transport, ER membrane to lipid particle: 12, 0
- Longevity regulating pathway - multiple species: 10, 7
- ABC transporters: 10, 2
- Vitamin B6 metabolism: 9, 4
- Synthesis and degradation of ketone bodies: 9, 5
- Transport, ER membrane to Golgi membrane: 9, 0
- Transport, ER membrane to mitochondrial membrane: 8, 0
- Atrazine degradation: 6, 3
- Other types of O-glycan biosynthesis: 6, 7
- Transport, ER membrane: 6, 0
- Transport, lipid particle: 6, 0
- C5-Branched dibasic acid metabolism: 5, 3
- Meiosis - yeast: 5, 1
- Various types of N-glycan biosynthesis: 5, 5
- RNA degradation: 4, 2
- Nitrogen metabolism: 4, 4
- Transport, envelope: 4, 0
- Transport, nucleus: 4, 0
- Transport, mitochondrial membrane: 4, 0
- Monobactam biosynthesis: 3, 3
- N-Glycan biosynthesis: 3, 3
- Taurine and hypotaurine metabolism: 3, 3
- Sesquiterpenoid and triterpenoid biosynthesis: 3, 2
- Transport, peroxisome: 3, 3
- Phosphonate and phosphinate metabolism: 2, 2
- Mannose type O-glycan biosynthesis: 2, 3
- Carbapenem biosynthesis: 2, 2
- Phagosome: 2, 13
- AGE-RAGE signaling pathway in diabetic complications: 2, 1
- Transport, vacuolar membrane: 2, 0
- Transport, ER membrane to nucleus: 2, 0
- Cell cycle - yeast: 1, 1
- Sulfur relay system: 1, 2
- Transport, mitochondrion: 1, 0

Biomass reaction Biomass production: protein + lipids + 0.4415 (1-3)-beta-D-glucan + 0.0757 AMP + 86.7881 ATP + 0.4068 chitin + 0.0578 CMP + 0.0383 dAMP + 0.0377 dCMP + 0.0377 dGMP + 0.0383 dTMP + 0.093 GMP + 0.1104 mannan + 0.0032 trehalose + 0.0623 UMP => 86.7881 ADP + biomass + 86.7881 phosphate